# DNA replication - Variovorax sp. PAMC26660
KEGG pathway vaz03030
Organism: Variovorax sp. PAMC26660 (Prokaryotes > Bacteria > Betaproteobacteria > Variovorax)
Derived from the reference map by orthology, which does not show that the pathway is active here.
Only part of this genome's gene assignments is listed here.
Class: Genetic Information Processing > Replication and repair

[Genes]
  ligA (H7F35_30525): DNA ligase (NAD+) [K01972; EC 6.5.1.2]
  dnaB (H7F35_23455): replicative DNA helicase [K02314; EC 5.6.2.3]
  H7F35_22840: DNA primase [K02316; EC 2.7.7.101]
  polA (H7F35_20775): DNA polymerase I [K02335; EC 2.7.7.7]
  dnaE (H7F35_33640): DNA polymerase III subunit alpha [K02337; EC 2.7.7.7]
  dnaQ (H7F35_26595): DNA polymerase III subunit epsilon [K02342; EC 2.7.7.7]
  dnaX (H7F35_27415): DNA polymerase III subunit gamma/tau [K02343; EC 2.7.7.7]
  ssb (H7F35_14150): single-strand DNA-binding protein [K03111]
  rnhA (H7F35_27470): ribonuclease HI [K03469; EC 3.1.26.4]
  rnhB (H7F35_32510): ribonuclease HII [K03470; EC 3.1.26.4]
